starch degradation I in an organism or community that the file does not name
Subsystem of filtered-Reactions.tbl (DriesClose/Validation-PaRMMoSaHN), a genome-scale metabolic model of an organism or community that the file does not name. It holds 9 reactions and 1 gene.

reaction | equation | compartment | EC | gene rule | PMID
sucrose glucohydrolase | H2O + Sucrose -> D-Glucose + D-Fructose | cytosol | 3.2.1.20 | NOEMGP_12705 | -
Maltodextrin glucosidase (maltotriose) | H2O + Amylotriose -> Maltose + D-Glucose | cytosol | 3.2.1.20 | NOEMGP_12705 | -
maltose glucohydrolase | H2O + Maltose -> 2 D-Glucose | cytosol | 3.2.1.20 | NOEMGP_12705 | -
Maltodextrin glucosidase (dextrin) | 5 H2O + Dextrin -> 6 D-Glucose | cytosol | 3.2.1.20 | NOEMGP_12705 | -
maltose glucohydrolase | H2O + alpha-Maltose -> 2 ALPHA-D-GLUCOSE | cytosol | 3.2.1.20 | NOEMGP_12705 | -
maltose glucohydrolase | H2O + beta-Maltose -> 2 ALPHA-D-GLUCOSE | cytosol | 3.2.1.20 | NOEMGP_12705 | -
sucrose glucohydrolase | H2O + Sucrose -> D-Fructose + beta-D-Glucose | cytosol | 3.2.1.20 | NOEMGP_12705 | -
sucrose glucohydrolase | H2O + Sucrose -> D-Fructose + ALPHA-D-GLUCOSE | cytosol | 3.2.1.20 | NOEMGP_12705 | -
maltodextrin glucosidase | 3 H2O + Maltodextrin -> 4 D-Glucose | cytosol | 3.2.1.20 | NOEMGP_12705 | -